Cardiolipin Biosynthesis CL(13:0/a-13:0/14:0/25:0) (SMP0270410)

Organism: Mus musculus
Category: Metabolite Pathway / Metabolic

Description
Cardiolipin (CL) is an important component of the inner mitochondrial membrane where it constitutes about 20% of the total lipid composition. It is essential for the optimal function of numerous enzymes that are involved in mitochondrial energy metabolism (Wikipedia). Cardiolipin biosynthesis occurs mainly in the mitochondria, but there also exists an alternative synthesis route for CDP-diacylglycerol that takes place in the endoplasmic reticulum. This second route may supplement this pathway. All membrane-localized enzymes are coloured dark green in the image. First, dihydroxyacetone phosphate (or glycerone phosphate) from glycolysis is used by the cytosolic enzyme glycerol-3-phosphate dehydrogenase [NAD(+)] to synthesize sn-glycerol 3-phosphate. Second, the mitochondrial outer membrane enzyme glycerol-3-phosphate acyltransferase esterifies an acyl-group to the sn-1 position of sn-glycerol 3-phosphate to form 1-acyl-sn-glycerol 3-phosphate (lysophosphatidic acid or LPA). Third, the enzyme 1-acyl-sn-glycerol-3-phosphate acyltransferase converts LPA into phosphatidic acid (PA or 1,2-diacyl-sn-glycerol 3-phosphate) by esterifying an acyl-group to the sn-2 position of the glycerol backbone. PA is then transferred to the inner mitochondrial membrane to continue cardiolipin synthesis. Fourth, magnesium-dependent phosphatidate cytidylyltransferase catalyzes the conversion of PA into CDP-diacylglycerol. Fifth, CDP-diacylglycerol--glycerol-3-phosphate 3-phosphatidyltransferase synthesizes phosphatidylglycerophosphate (PGP). Sixth, phosphatidylglycerophosphatase and protein-tyrosine phosphatase dephosphorylates PGP to form phosphatidylglycerol (PG). Last, cardiolipin synthase catalyzes the synthesis of cardiolipin by transferring a phosphatidyl group from a second CDP-diacylglycerol to PG. It requires a divalent metal cation cofactor.

Proteins
Glycerol-3-phosphate dehydrogenase [NAD(+)], cytoplasmic (Gpd1, P13707); Glycerol-3-phosphate dehydrogenase [NAD(+)], cytoplasmic (Gpd1, Q5DTS5); 1-Acyl-sn-glycerol-3-phosphate acyltransferase epsilon (Agpat5, Q9D1E8); 1-acyl-sn-glycerol-3-phosphate acyltransferase epsilon (Agpat5, Q8CGN6); Phosphatidate cytidylyltransferase 2 (Cds2, Q99L43); Phosphatidate cytidylyltransferase 2 (Cds2, Q6NSU1); CDP-diacylglycerol--glycerol-3-phosphate 3-phosphatidyltransferase, mitochondrial (Pgs1, Q8BHF7); CDP-diacylglycerol--glycerol-3-phosphate 3-phosphatidyltransferase, mitochondrial (Pgs1, Q8R4R7); Phosphatidylglycerophosphatase and protein-tyrosine phosphatase 1 (Ptpmt1, Q66GT5); Phosphatidylglycerophosphatase and protein-tyrosine phosphatase 1 (Ptpmt1, Q9D622); Glycerol-3-phosphate acyltransferase; Cardiolipin synthase

Genes in the diagram
Gpam, Crls1

Metabolites
Anteisotridecanoyl-CoA; Coenzyme A; Cytidine monophosphate; Cytidine triphosphate; Dihydroxyacetone phosphate; Glycerol 3-phosphate; Hydrogen Ion; NAD; NADH; PG(16:0/16:0); Phosphate; Pyrophosphate; Tridecanoyl-CoA; Water

Reactions among these elements
1. Dihydroxyacetone phosphate + NADH => Glycerol 3-phosphate + NAD; catalyst: Glycerol-3-phosphate dehydrogenase [NAD(+)], cytoplasmic (Gpd1)

References
PMID 3027100, PMID 3755721, PMID 3015943, PMID 1721057, PMID 16682971, PMID 16141072